One subsystem of Aliivibrio_sp_A10_bc56_testmultiplegenomes (TheMEMOLab/SalmonMicrobialGenomeAtlas_SMGA), a genome-scale metabolic model of an organism or community that the file does not name: 20 reactions and 30 genes.

1. aldehyde dehydrogenase (aminoacetaldehyde, nad[c])
   Aminoacetaldehyde + Water + Nicotinamide adenine dinucleotide <=> Glycine + 2 proton + Nicotinamide adenine dinucleotide - reduced  (cytosol)
   Genes: Aliivibrio_sp._A10_bc56__testmultiplegenomes.RAST.CDS.2190 or Aliivibrio_sp._A10_bc56__testmultiplegenomes.RAST.CDS.170

2. acetaldehyde dehydrogenase (acetylating), EC 1.2.1.10
   Acetaldehyde + Coenzyme A + Nicotinamide adenine dinucleotide <=> Acetyl-CoA + proton + Nicotinamide adenine dinucleotide - reduced  (cytosol)
   Genes: (Aliivibrio_sp._A10_bc56__testmultiplegenomes.RAST.CDS.2280 or Aliivibrio_sp._A10_bc56__testmultiplegenomes.RAST.CDS.2006 or Aliivibrio_sp._A10_bc56__testmultiplegenomes.RAST.CDS.2193 or Aliivibrio_sp._A10_bc56__testmultiplegenomes.RAST.CDS.4131 or Aliivibrio_sp._A10_bc56__testmultiplegenomes.RAST.CDS.4133) or Aliivibrio_sp._A10_bc56__testmultiplegenomes.RAST.CDS.2006

3. Acetyl-CoA:carbon-dioxide ligase (ADP-forming)
   Acetyl-CoA + Carboxybiotin-carboxyl-carrier protein => Holocarboxylase (biotin covalent bound to Lys residue of apoC) + Malonyl-CoA  (cytosol)
   Genes: Aliivibrio_sp._A10_bc56__testmultiplegenomes.RAST.CDS.450 and Aliivibrio_sp._A10_bc56__testmultiplegenomes.RAST.CDS.185

4. phosphotransacetylase, EC 2.3.1.8
   Acetyl-CoA + hydrogenphosphate <=> Acetyl phosphate + Coenzyme A  (cytosol)
   Genes: Aliivibrio_sp._A10_bc56__testmultiplegenomes.RAST.CDS.1914

5. acetate kinase, EC 2.7.2.1, 2.7.2.15
   Acetate + ATP <=> Acetyl phosphate + ADP  (cytosol)
   Genes: Aliivibrio_sp._A10_bc56__testmultiplegenomes.RAST.CDS.3019 or Aliivibrio_sp._A10_bc56__testmultiplegenomes.RAST.CDS.1915

6. acylphosphatase (2), EC 3.6.1.7
   Acetyl phosphate + Water => Acetate + proton + hydrogenphosphate  (cytosol)
   Genes: Aliivibrio_sp._A10_bc56__testmultiplegenomes.RAST.CDS.2666

7. alcohol dehydrogenase (glycerol), EC 1.1.1.21, 1.1.1.72
   D-Glyceraldehyde + proton + Nicotinamide adenine dinucleotide - reduced <=> Glycerol + Nicotinamide adenine dinucleotide  (cytosol)
   Genes: Aliivibrio_sp._A10_bc56__testmultiplegenomes.RAST.CDS.2006 or Aliivibrio_sp._A10_bc56__testmultiplegenomes.RAST.CDS.2193 or Aliivibrio_sp._A10_bc56__testmultiplegenomes.RAST.CDS.2280 or Aliivibrio_sp._A10_bc56__testmultiplegenomes.RAST.CDS.4133 or Aliivibrio_sp._A10_bc56__testmultiplegenomes.RAST.CDS.4131

8. alcohol dehydrogenase Propanal
   proton + Nicotinamide adenine dinucleotide - reduced + Propanal <=> Nicotinamide adenine dinucleotide + 1-Propanol  (cytosol)
   Genes: Aliivibrio_sp._A10_bc56__testmultiplegenomes.RAST.CDS.2280 or Aliivibrio_sp._A10_bc56__testmultiplegenomes.RAST.CDS.2006 or Aliivibrio_sp._A10_bc56__testmultiplegenomes.RAST.CDS.2193 or Aliivibrio_sp._A10_bc56__testmultiplegenomes.RAST.CDS.4131 or Aliivibrio_sp._A10_bc56__testmultiplegenomes.RAST.CDS.4133

9. Lactaldehyde Dehydrogenase, EC 1.2.1.22
   Water + (S)-lactaldehyde + Nicotinamide adenine dinucleotide => 2 proton + L-lactate + Nicotinamide adenine dinucleotide - reduced  (cytosol)
   Genes: Aliivibrio_sp._A10_bc56__testmultiplegenomes.RAST.CDS.1756

10. Malic Enzyme (NADP), EC 1.1.1.40
   L-malate + Nicotinamide adenine dinucleotide phosphate => Carbon dioxide + Nicotinamide adenine dinucleotide phosphate - reduced + Pyruvate  (cytosol)
   Genes: Aliivibrio_sp._A10_bc56__testmultiplegenomes.RAST.CDS.762

11. 2-aceto-2-hydroxybutanoate synthase, EC 2.2.1.6
   2-Oxobutanoate + proton + Pyruvate => (S)-2-Aceto-2-hydroxybutanoate + Carbon dioxide  (cytosol)
   Genes: (Aliivibrio_sp._A10_bc56__testmultiplegenomes.RAST.CDS.1054 or Aliivibrio_sp._A10_bc56__testmultiplegenomes.RAST.CDS.752) or (Aliivibrio_sp._A10_bc56__testmultiplegenomes.RAST.CDS.1055 or Aliivibrio_sp._A10_bc56__testmultiplegenomes.RAST.CDS.751)

12. D-Lactate Dehydrogenase, EC 1.1.1.28
   D-lactate + Nicotinamide adenine dinucleotide <=> proton + Nicotinamide adenine dinucleotide - reduced + Pyruvate  (cytosol)
   Genes: Aliivibrio_sp._A10_bc56__testmultiplegenomes.RAST.CDS.2142

13. pyruvate dehydrogenase, EC 1.2.1, 1.2.1.51, 1.2.4.1
   Coenzyme A + Nicotinamide adenine dinucleotide + Pyruvate => Acetyl-CoA + Carbon dioxide + Nicotinamide adenine dinucleotide - reduced  (cytosol)
   Genes: Aliivibrio_sp._A10_bc56__testmultiplegenomes.RAST.CDS.793 or Aliivibrio_sp._A10_bc56__testmultiplegenomes.RAST.CDS.1469 or Aliivibrio_sp._A10_bc56__testmultiplegenomes.RAST.CDS.1471 or Aliivibrio_sp._A10_bc56__testmultiplegenomes.RAST.CDS.1470

14. pyruvate formate lyase, EC 2.3.1.54
   Coenzyme A + Pyruvate => Acetyl-CoA + Formate  (cytosol)
   Genes: Aliivibrio_sp._A10_bc56__testmultiplegenomes.RAST.CDS.75

15. phosphoenolpyruvate carboxylase, reversible
   proton + Oxaloacetate + hydrogenphosphate <=> Carbon dioxide + Water + Phosphoenolpyruvate  (cytosol)
   Genes: Aliivibrio_sp._A10_bc56__testmultiplegenomes.RAST.CDS.800

16. Dihydroxyacetone phosphotransferase, EC 2.7.1.121
   glycerone + Phosphoenolpyruvate => Dihydroxyacetone phosphate + Pyruvate  (cytosol)
   Genes: Aliivibrio_sp._A10_bc56__testmultiplegenomes.RAST.CDS.399

17. Methylglyoxal Synthase, EC 4.2.3.3
   Dihydroxyacetone phosphate => methylglyoxal + hydrogenphosphate  (cytosol)
   Genes: Aliivibrio_sp._A10_bc56__testmultiplegenomes.RAST.CDS.106

18. Lactoylglutathione Lyase, EC 4.4.1.5
   Reduced glutathione + methylglyoxal => (R)-S-lactoylglutathionate(1-)  (cytosol)
   Genes: Aliivibrio_sp._A10_bc56__testmultiplegenomes.RAST.CDS.2016

19. Hydroxyacylglutathione Hydrolase, EC 3.1.2.6
   Water + (R)-S-lactoylglutathionate(1-) => Reduced glutathione + proton + D-lactate  (cytosol)
   Genes: Aliivibrio_sp._A10_bc56__testmultiplegenomes.RAST.CDS.443

20. D-lactate dehydrogenase
   D-lactate + Ubiquinone-8 => Pyruvate + Ubiquinol-8  (cytosol)
   Genes: Aliivibrio_sp._A10_bc56__testmultiplegenomes.RAST.CDS.2142

Genes: Aliivibrio_sp._A10_bc56__testmultiplegenomes.RAST.CDS.2190, Aliivibrio_sp._A10_bc56__testmultiplegenomes.RAST.CDS.170, Aliivibrio_sp._A10_bc56__testmultiplegenomes.RAST.CDS.2280, Aliivibrio_sp._A10_bc56__testmultiplegenomes.RAST.CDS.2006, Aliivibrio_sp._A10_bc56__testmultiplegenomes.RAST.CDS.2193, Aliivibrio_sp._A10_bc56__testmultiplegenomes.RAST.CDS.4131, Aliivibrio_sp._A10_bc56__testmultiplegenomes.RAST.CDS.4133, Aliivibrio_sp._A10_bc56__testmultiplegenomes.RAST.CDS.450, Aliivibrio_sp._A10_bc56__testmultiplegenomes.RAST.CDS.185, Aliivibrio_sp._A10_bc56__testmultiplegenomes.RAST.CDS.1054, Aliivibrio_sp._A10_bc56__testmultiplegenomes.RAST.CDS.752, Aliivibrio_sp._A10_bc56__testmultiplegenomes.RAST.CDS.1055, Aliivibrio_sp._A10_bc56__testmultiplegenomes.RAST.CDS.751, Aliivibrio_sp._A10_bc56__testmultiplegenomes.RAST.CDS.3019, Aliivibrio_sp._A10_bc56__testmultiplegenomes.RAST.CDS.1915, Aliivibrio_sp._A10_bc56__testmultiplegenomes.RAST.CDS.2666, Aliivibrio_sp._A10_bc56__testmultiplegenomes.RAST.CDS.399, Aliivibrio_sp._A10_bc56__testmultiplegenomes.RAST.CDS.443, Aliivibrio_sp._A10_bc56__testmultiplegenomes.RAST.CDS.1756, Aliivibrio_sp._A10_bc56__testmultiplegenomes.RAST.CDS.2142, Aliivibrio_sp._A10_bc56__testmultiplegenomes.RAST.CDS.2016, Aliivibrio_sp._A10_bc56__testmultiplegenomes.RAST.CDS.762, Aliivibrio_sp._A10_bc56__testmultiplegenomes.RAST.CDS.106, Aliivibrio_sp._A10_bc56__testmultiplegenomes.RAST.CDS.793, Aliivibrio_sp._A10_bc56__testmultiplegenomes.RAST.CDS.1469, Aliivibrio_sp._A10_bc56__testmultiplegenomes.RAST.CDS.1471, Aliivibrio_sp._A10_bc56__testmultiplegenomes.RAST.CDS.1470, Aliivibrio_sp._A10_bc56__testmultiplegenomes.RAST.CDS.75, Aliivibrio_sp._A10_bc56__testmultiplegenomes.RAST.CDS.800, Aliivibrio_sp._A10_bc56__testmultiplegenomes.RAST.CDS.1914

Subsystem: Pyruvate metabolism